bin_017 (David-Lee86/min-com-choc): pyrimidine deoxyribonucleosides salvage
Organism: an organism or community that the file does not name
5 reactions and 2 genes.

reaction | equation | compartment | EC | gene rule | PMID
Deoxycytidine aminohydrolase | H+ + H2O + 2'-deoxycytidine => 2'-deoxyuridine + ammonium | cytosol | - | bin_017_contig6_216799_217227_- | -
ATP:deoxyuridine 5'-phosphotransferase | 2'-deoxyuridine + ATP => H+ + dUMP + ADP | cytosol | - | bin_017_contig2_29567_29938_- | -
5,10-Methylenetetrahydrofolate:dUMP C-methyltransferase | a 5,10-methylenetetrahydrofolate + dUMP => dTMP + a 7,8-dihydrofolate | cytosol | - | - | -
ATP:deoxycitidine 5'-phosphotransferase | 2'-deoxycytidine + a nucleoside triphosphate => dCMP + a nucleoside diphosphate + H+ | cytosol | - | - | -
ATP:thymidine 5'-phosphotransferase | thymidine + ATP => H+ + dTMP + ADP | cytosol | - | bin_017_contig2_29567_29938_- | -